blankName (saracardoso/Metabolic_Models): Transport reactions (part 5 of 21)
Organism: Homo sapiens
4034 reactions and 586 genes.

631. Transport by Folr into Extracellular Space, EC 3.6.3.44
   5,10-methylene-THF [extracellular] → 5,10-methylene-THF [cytosol]
   Genes: FOLR1 or FOLR3 or FOLR2
   Evidence: PMID 21568705

632. MAR07685
   hydroxide [extracellular] + THF [cytosol] → hydroxide [cytosol] + THF [extracellular]
   Genes: SLC19A1
   Evidence: PMID 9602167 Closed in the default model.

633. Tetrahydrofolate Transport via Anion Antiport
   H2O [cytosol] + THF [extracellular] ⇌ H2O [extracellular] + THF [cytosol]
   Genes: SLC19A1
   Evidence: PMID 11375437, 14770311

634. MAR03952
   THF [cytosol] ⇌ THF [mitochondria]

635. MAR08134
   THF [cytosol] ⇌ THF [lysosome]

636. MAR07687
   3 hydroxide [extracellular] + thiamin-PPP [cytosol] → 3 hydroxide [cytosol] + thiamin-PPP [extracellular]
   Genes: SLC19A1
   Evidence: PMID 9602167 Closed in the default model.

637. MAR06524
   chloride [extracellular] + Na+ [extracellular] → chloride [cytosol] + Na+ [cytosol]
   Genes: SLC12A3 Closed in the default model.

638. MAR06525
   chloride [extracellular] + HCO3- [cytosol] → chloride [cytosol] + HCO3- [extracellular]
   Genes: SLC4A1 or CELSR3 or SLC26A4 or SLC26A3 or SLC4A9 or SLC4A3 or SLC4A2 Closed in the default model.

639. MAR06526
   2 chloride [extracellular] + Na+ [extracellular] + NH4+ [extracellular] → 2 chloride [cytosol] + Na+ [cytosol] + NH4+ [cytosol]
   Genes: SLC12A2 or SLC12A1

640. MAR06527
   chloride [extracellular] + NH4+ [extracellular] → chloride [cytosol] + NH4+ [cytosol]
   Genes: SLC12A7 or SLC12A4 or SLC12A6 Closed in the default model.

641. MAR06532
   2 chloride [extracellular] + HCO3- [cytosol] → 2 chloride [cytosol] + HCO3- [extracellular]
   Genes: SLC4A8 or SLC4A10 or SLC26A6 Closed in the default model.

642. MAR06534
   chloride [extracellular] + 2 HCO3- [cytosol] → chloride [cytosol] + 2 HCO3- [extracellular]
   Genes: SLC26A8 or SLC26A7 or SLC26A2 or SLC26A9 Closed in the default model.

643. MAR08670
   2 chloride [extracellular] + formate [cytosol] → 2 chloride [cytosol] + formate [extracellular]
   Genes: SLC26A6 Closed in the default model.

644. MAR08671
   chloride [extracellular] + 2 iodide [cytosol] → chloride [cytosol] + 2 iodide [extracellular]
   Genes: SLC26A4 Closed in the default model.

645. MAR06989
   iodide [extracellular] + Na+ [extracellular] → iodide [cytosol] + Na+ [cytosol]
   Genes: SLC5A5

646. MAR07739
   iodide [cytosol] → iodide [extracellular]
   Genes: SLC5A8 Closed in the default model.

647. MAR08924
   iodide [extracellular] + 2 Na+ [extracellular] → iodide [cytosol] + 2 Na+ [cytosol]
   Genes: SLC5A5 Closed in the default model.

648. MAR06990
   iodide [cytosol] ⇌ iodide [endoplasmic reticulum]

649. MAR09591
   alanine [extracellular] + chloride [extracellular] + 2 Na+ [extracellular] → alanine [cytosol] + chloride [cytosol] + 2 Na+ [cytosol]
   Genes: SLC6A9 or SLC6A14 Closed in the default model.

650. MAR05458
   alanine [cytosol] + glycine [extracellular] → alanine [extracellular] + glycine [cytosol]
   Genes: SLC7A5 or SLC7A10 or SLC3A2
   Evidence: PMID 14770309, 14770310 Closed in the default model.

651. MAR05077
   alanine [extracellular] → alanine [cytosol]
   Genes: (SLC7A8 and SLC3A2) or SLC7A2 or SLC7A5 or SLC36A1 or SLC7A10 or SLC7A1 or SLC43A1 or SLC7A7 or SLC7A3 or SLC43A2
   Evidence: PMID 12930836, 16288981, 911815, 10049700, 10574970, 11389679, 11557028, 11564694, 12824232, 14574404 Closed in the default model.

652. MAR05473
   alanine [cytosol] + glutamine [extracellular] → alanine [extracellular] + glutamine [cytosol]
   Genes: SLC7A5 or SLC7A10 or SLC3A2
   Evidence: PMID 14770309, 14770310 Closed in the default model.

653. MAR05305
   alanine [extracellular] + Na+ [extracellular] → alanine [cytosol] + Na+ [cytosol]
   Genes: SLC7A2 or SLC6A15 or SLC1A5 or SLC38A1 or SLC1A4 or SLC38A2 or SLC38A4 or SLC7A1 or SLC7A3 or SLC6A19 or SLC6A14
   Evidence: PMID 12845534, 10823827, 11452978, 15632147 Closed in the default model.

654. MAR05474
   alanine [cytosol] + serine [extracellular] → alanine [extracellular] + serine [cytosol]
   Genes: SLC7A5
   Evidence: PMID 14770309, 14770310 Closed in the default model.

655. MAR05307
   alanine [extracellular] + H+ [cytosol] + 2 Na+ [extracellular] → alanine [cytosol] + H+ [extracellular] + 2 Na+ [cytosol]
   Genes: SLC38A5 or SLC38A3 Closed in the default model.

656. MAR05475
   alanine [cytosol] + methionine [extracellular] → alanine [extracellular] + methionine [cytosol]
   Genes: SLC7A5
   Evidence: PMID 14770309, 14770310 Closed in the default model.

657. MAR05602
   alanine [extracellular] + glycine [cytosol] + Na+ [extracellular] → alanine [cytosol] + glycine [extracellular] + Na+ [cytosol]
   Genes: SLC7A6 or SLC7A5
   Evidence: PMID 14770309, 14770310 Closed in the default model.

658. MAR05476
   alanine [cytosol] + tryptophan [extracellular] → alanine [extracellular] + tryptophan [cytosol]
   Genes: SLC7A5
   Evidence: PMID 14770309, 14770310 Closed in the default model.

659. MAR05603
   alanine [extracellular] + glutamine [cytosol] + Na+ [extracellular] → alanine [cytosol] + glutamine [extracellular] + Na+ [cytosol]
   Genes: SLC7A6 or SLC1A5
   Evidence: PMID 14770309, 14770310 Closed in the default model.

660. MAR05477
   alanine [cytosol] + phenylalanine [extracellular] → alanine [extracellular] + phenylalanine [cytosol]
   Genes: SLC7A5
   Evidence: PMID 14770309, 14770310 Closed in the default model.

661. MAR05604
   alanine [extracellular] + Na+ [extracellular] + serine [cytosol] → alanine [cytosol] + Na+ [cytosol] + serine [extracellular]
   Genes: SLC7A6 or SLC1A5 or SLC1A4
   Evidence: PMID 14770309, 14770310 Closed in the default model.

662. MAR05478
   alanine [cytosol] + tyrosine [extracellular] → alanine [extracellular] + tyrosine [cytosol]
   Genes: SLC7A5
   Evidence: PMID 14770309, 14770310 Closed in the default model.

663. MAR05605
   alanine [extracellular] + methionine [cytosol] + Na+ [extracellular] → alanine [cytosol] + methionine [extracellular] + Na+ [cytosol]
   Genes: SLC7A6 or SLC7A5
   Evidence: PMID 14770309, 14770310 Closed in the default model.

664. MAR05479
   alanine [cytosol] + cysteine [extracellular] → alanine [extracellular] + cysteine [cytosol]
   Genes: SLC7A5
   Evidence: PMID 14770309, 14770310 Closed in the default model.

665. MAR05606
   alanine [extracellular] + Na+ [extracellular] + tryptophan [cytosol] → alanine [cytosol] + Na+ [cytosol] + tryptophan [extracellular]
   Genes: SLC7A6 or SLC7A5
   Evidence: PMID 14770309, 14770310 Closed in the default model.

666. MAR05480
   alanine [cytosol] + leucine [extracellular] → alanine [extracellular] + leucine [cytosol]
   Genes: SLC7A5
   Evidence: PMID 14770309, 14770310 Closed in the default model.

667. MAR05607
   alanine [extracellular] + Na+ [extracellular] + phenylalanine [cytosol] → alanine [cytosol] + Na+ [cytosol] + phenylalanine [extracellular]
   Genes: SLC7A6 or SLC7A5
   Evidence: PMID 14770309, 14770310 Closed in the default model.

668. MAR05481
   alanine [cytosol] + proline [extracellular] → alanine [extracellular] + proline [cytosol]
   Genes: SLC7A5
   Evidence: PMID 14770309, 14770310 Closed in the default model.

669. MAR05608
   alanine [extracellular] + Na+ [extracellular] + tyrosine [cytosol] → alanine [cytosol] + Na+ [cytosol] + tyrosine [extracellular]
   Genes: SLC7A6 or SLC7A5
   Evidence: PMID 14770309, 14770310 Closed in the default model.

670. MAR05482
   alanine [cytosol] + asparagine [extracellular] → alanine [extracellular] + asparagine [cytosol]
   Genes: SLC7A5
   Evidence: PMID 14770309, 14770310 Closed in the default model.

671. MAR05609
   alanine [extracellular] + cysteine [cytosol] + Na+ [extracellular] → alanine [cytosol] + cysteine [extracellular] + Na+ [cytosol]
   Genes: SLC7A6 or SLC1A5 or SLC1A4
   Evidence: PMID 14770309, 14770310 Closed in the default model.

672. MAR05483
   alanine [cytosol] + valine [extracellular] → alanine [extracellular] + valine [cytosol]
   Genes: SLC7A5
   Evidence: PMID 14770309, 14770310 Closed in the default model.

673. MAR05610
   alanine [extracellular] + leucine [cytosol] + Na+ [extracellular] → alanine [cytosol] + leucine [extracellular] + Na+ [cytosol]
   Genes: SLC7A6 or SLC7A5
   Evidence: PMID 14770309, 14770310 Closed in the default model.

674. MAR05484
   alanine [cytosol] + threonine [extracellular] → alanine [extracellular] + threonine [cytosol]
   Genes: SLC7A5
   Evidence: PMID 14770309, 14770310 Closed in the default model.

675. MAR05611
   alanine [extracellular] + Na+ [extracellular] + proline [cytosol] → alanine [cytosol] + Na+ [cytosol] + proline [extracellular]
   Genes: SLC7A6 or SLC7A5
   Evidence: PMID 14770309, 14770310 Closed in the default model.

676. MAR05485
   alanine [cytosol] + homoserine [extracellular] → alanine [extracellular] + homoserine [cytosol]
   Genes: SLC7A5
   Evidence: PMID 14770309, 14770310 Closed in the default model.

677. MAR05612
   alanine [extracellular] + asparagine [cytosol] + Na+ [extracellular] → alanine [cytosol] + asparagine [extracellular] + Na+ [cytosol]
   Genes: SLC7A6 or SLC1A5
   Evidence: PMID 14770309, 14770310 Closed in the default model.

678. MAR05486
   alanine [cytosol] + isoleucine [extracellular] → alanine [extracellular] + isoleucine [cytosol]
   Genes: SLC7A5
   Evidence: PMID 14770309, 14770310 Closed in the default model.

679. MAR05613
   alanine [extracellular] + Na+ [extracellular] + valine [cytosol] → alanine [cytosol] + Na+ [cytosol] + valine [extracellular]
   Genes: SLC7A6 or SLC7A5
   Evidence: PMID 14770309, 14770310 Closed in the default model.

680. MAR05587
   alanine [cytosol] + glycine [extracellular] + Na+ [extracellular] → alanine [extracellular] + glycine [cytosol] + Na+ [cytosol]
   Genes: SLC7A6 or SLC7A5
   Evidence: PMID 14770309, 14770310 Closed in the default model.

681. MAR05614
   alanine [extracellular] + Na+ [extracellular] + threonine [cytosol] → alanine [cytosol] + Na+ [cytosol] + threonine [extracellular]
   Genes: SLC7A6 or SLC1A5 or SLC1A4
   Evidence: PMID 14770309, 14770310 Closed in the default model.

682. MAR05618
   alanine [cytosol] + glutamine [extracellular] + Na+ [extracellular] → alanine [extracellular] + glutamine [cytosol] + Na+ [cytosol]
   Genes: SLC7A6 or SLC1A5
   Evidence: PMID 14770309, 14770310 Closed in the default model.

683. MAR05615
   alanine [extracellular] + homoserine [cytosol] + Na+ [extracellular] → alanine [cytosol] + homoserine [extracellular] + Na+ [cytosol]
   Genes: SLC7A6 or SLC7A5
   Evidence: PMID 14770309, 14770310 Closed in the default model.

684. MAR05633
   alanine [cytosol] + Na+ [extracellular] + serine [extracellular] → alanine [extracellular] + Na+ [cytosol] + serine [cytosol]
   Genes: SLC7A6 or SLC1A5 or SLC1A4
   Evidence: PMID 14770309, 14770310 Closed in the default model.

685. MAR05616
   alanine [extracellular] + isoleucine [cytosol] + Na+ [extracellular] → alanine [cytosol] + isoleucine [extracellular] + Na+ [cytosol]
   Genes: SLC7A6 or SLC7A5
   Evidence: PMID 14770309, 14770310 Closed in the default model.

686. MAR05648
   alanine [cytosol] + methionine [extracellular] + Na+ [extracellular] → alanine [extracellular] + methionine [cytosol] + Na+ [cytosol]
   Genes: SLC7A6 or SLC7A5
   Evidence: PMID 14770309, 14770310 Closed in the default model.

687. MAR05832
   alanine [extracellular] + lysine [cytosol] + Na+ [extracellular] → alanine [cytosol] + lysine [extracellular] + Na+ [cytosol]
   Genes: SLC7A6
   Evidence: PMID 14770309, 14770310

688. MAR05663
   alanine [cytosol] + Na+ [extracellular] + tryptophan [extracellular] → alanine [extracellular] + Na+ [cytosol] + tryptophan [cytosol]
   Genes: SLC7A6 or SLC7A5
   Evidence: PMID 14770309, 14770310 Closed in the default model.

689. MAR05833
   alanine [extracellular] + arginine [cytosol] + Na+ [extracellular] → alanine [cytosol] + arginine [extracellular] + Na+ [cytosol]
   Genes: SLC7A6
   Evidence: PMID 14770309, 14770310

690. MAR05678
   alanine [cytosol] + Na+ [extracellular] + phenylalanine [extracellular] → alanine [extracellular] + Na+ [cytosol] + phenylalanine [cytosol]
   Genes: SLC7A6
   Evidence: PMID 14770309, 14770310

691. MAR05834
   alanine [extracellular] + Na+ [extracellular] + ornithine [cytosol] → alanine [cytosol] + Na+ [cytosol] + ornithine [extracellular]
   Genes: SLC7A6
   Evidence: PMID 14770309, 14770310

692. MAR05693
   alanine [cytosol] + Na+ [extracellular] + tyrosine [extracellular] → alanine [extracellular] + Na+ [cytosol] + tyrosine [cytosol]
   Genes: SLC7A6
   Evidence: PMID 14770309, 14770310

693. MAR05835
   alanine [extracellular] + histidine [cytosol] + Na+ [extracellular] → alanine [cytosol] + histidine [extracellular] + Na+ [cytosol]
   Genes: SLC7A6
   Evidence: PMID 14770309, 14770310

694. MAR05708
   alanine [cytosol] + cysteine [extracellular] + Na+ [extracellular] → alanine [extracellular] + cysteine [cytosol] + Na+ [cytosol]
   Genes: SLC7A6 or SLC1A5 or SLC1A4
   Evidence: PMID 14770309, 14770310 Closed in the default model.

695. MAR05836
   alanine [extracellular] + citrulline [cytosol] + Na+ [extracellular] → alanine [cytosol] + citrulline [extracellular] + Na+ [cytosol]
   Genes: SLC7A6
   Evidence: PMID 14770309, 14770310

696. MAR05723
   alanine [cytosol] + leucine [extracellular] + Na+ [extracellular] → alanine [extracellular] + leucine [cytosol] + Na+ [cytosol]
   Genes: SLC7A6
   Evidence: PMID 14770309, 14770310

697. MAR06372
   alanine [extracellular] + H+ [extracellular] → alanine [cytosol] + H+ [cytosol]
   Genes: SLC36A1 or SLC36A4 or SLC36A3 or SLC36A2
   Evidence: PMID 12748860 Closed in the default model.

698. MAR05738
   alanine [cytosol] + Na+ [extracellular] + proline [extracellular] → alanine [extracellular] + Na+ [cytosol] + proline [cytosol]
   Genes: SLC7A6
   Evidence: PMID 14770309, 14770310

699. MAR09605
   alanine [extracellular] + H+ [cytosol] + Na+ [extracellular] → alanine [cytosol] + H+ [extracellular] + Na+ [cytosol]
   Genes: SLC38A5

700. MAR05753
   alanine [cytosol] + asparagine [extracellular] + Na+ [extracellular] → alanine [extracellular] + asparagine [cytosol] + Na+ [cytosol]
   Genes: SLC7A6 or SLC1A5
   Evidence: PMID 14770309, 14770310 Closed in the default model.

701. Transport of Alanine by Y+Lat1 Or Y+Lat2 with Symporter of H
   alanine [extracellular] + arginine [cytosol] + H+ [extracellular] → alanine [cytosol] + arginine [extracellular] + H+ [cytosol]
   Genes: (SLC7A6 and SLC3A2) or (SLC7A7 and SLC3A2)
   Evidence: PMID 11546643, 18195088

702. MAR05768
   alanine [cytosol] + Na+ [extracellular] + valine [extracellular] → alanine [extracellular] + Na+ [cytosol] + valine [cytosol]
   Genes: SLC7A6
   Evidence: PMID 14770309, 14770310

703. Transport of Hydroxy-Proline
   alanine [extracellular] + Na+ [extracellular] + trans-4-hydroxy-L-proline [cytosol] → alanine [cytosol] + Na+ [cytosol] + trans-4-hydroxy-L-proline [extracellular]
   Genes: SLC1A4
   Evidence: PMID 14502423, 17475673

704. MAR05783
   alanine [cytosol] + Na+ [extracellular] + threonine [extracellular] → alanine [extracellular] + Na+ [cytosol] + threonine [cytosol]
   Genes: SLC7A6 or SLC1A5 or SLC1A4
   Evidence: PMID 14770309, 14770310 Closed in the default model.

705. Alanine Transport by B0At3
   alanine [extracellular] + chloride [extracellular] + Na+ [extracellular] → alanine [cytosol] + chloride [cytosol] + Na+ [cytosol]
   Genes: CLTRN and SLC6A18 Closed in the default model.

706. MAR05798
   alanine [cytosol] + homoserine [extracellular] + Na+ [extracellular] → alanine [extracellular] + homoserine [cytosol] + Na+ [cytosol]
   Genes: SLC7A6
   Evidence: PMID 14770309, 14770310

707. MAR05441
   homoserine [cytosol] → homoserine [extracellular]
   Genes: SLC43A1
   Evidence: PMID 12930836, 16288981, 911815, 10049700, 10574970, 11389679, 11557028, 11564694, 12824232, 14574404 Closed in the default model.

708. MAR05471
   glycine [cytosol] + homoserine [extracellular] → glycine [extracellular] + homoserine [cytosol]
   Genes: SLC7A5
   Evidence: PMID 14770309, 14770310 Closed in the default model.

709. MAR05076
   glycine [extracellular] → glycine [cytosol]
   Genes: (SLC7A8 and SLC3A2) or SLC7A2 or SLC7A5 or SLC36A1 or SLC7A10 or SLC7A1 or SLC43A1 or SLC7A7 or SLC6A18 or SLC7A3 or SLC43A2
   Evidence: PMID 12930836, 16288981, 911815, 10049700, 10574970, 11389679, 11557028, 11564694, 12824232, 14574404 Closed in the default model.

710. MAR05460
   glycine [cytosol] + serine [extracellular] → glycine [extracellular] + serine [cytosol]
   Genes: SLC7A5 or SLC7A10 or SLC3A2
   Evidence: PMID 14770309, 14770310 Closed in the default model.

711. MAR05320
   glycine [extracellular] + Na+ [extracellular] → glycine [cytosol] + Na+ [cytosol]
   Genes: SLC38A1 or SLC38A2 or SLC38A4 or SLC6A19 or SLC6A14
   Evidence: PMID 12845534, 10823827, 11452978, 15632147 Closed in the default model.

712. MAR05461
   glycine [cytosol] + methionine [extracellular] → glycine [extracellular] + methionine [cytosol]
   Genes: SLC7A5
   Evidence: PMID 14770309, 14770310 Closed in the default model.

713. MAR05459
   glutamine [cytosol] + glycine [extracellular] → glutamine [extracellular] + glycine [cytosol]
   Genes: SLC7A5
   Evidence: PMID 14770309, 14770310 Closed in the default model.

714. MAR05308
   glutamine [extracellular] + Na+ [extracellular] → glutamine [cytosol] + Na+ [cytosol]
   Genes: SLC6A15 or SLC1A5 or SLC38A1 or SLC38A2 or SLC38A4 or SLC6A19 or SLC6A14
   Evidence: PMID 12845534, 10823827, 11452978, 15632147 Closed in the default model.

715. MAR05078
   glutamine [cytosol] → glutamine [extracellular]
   Genes: (SLC7A8 and SLC3A2) or SLC7A2 or SLC7A5 or SLC36A1 or SLC7A1 or SLC43A1 or SLC7A7 or SLC7A3 or SLC43A2
   Evidence: PMID 12930836, 16288981, 911815, 10049700, 10574970, 11389679, 11557028, 11564694, 12824232, 14574404 Closed in the default model.

716. MAR05310
   glutamine [extracellular] + H+ [cytosol] + 2 Na+ [extracellular] → glutamine [cytosol] + H+ [extracellular] + 2 Na+ [cytosol]
   Genes: SLC38A5 or SLC38A3 Closed in the default model.

717. MAR05487
   glutamine [cytosol] + serine [extracellular] → glutamine [extracellular] + serine [cytosol]
   Genes: SLC7A5 or SLC7A10 or SLC3A2
   Evidence: PMID 14770309, 14770310 Closed in the default model.

718. MAR05492
   cysteine [cytosol] + glutamine [extracellular] ⇌ cysteine [extracellular] + glutamine [cytosol]
   Genes: (SLC7A10 and SLC3A2) or (SLC7A5 and SLC3A2)
   Evidence: PMID 14770309, 14770310

719. MAR05084
   cysteine [extracellular] → cysteine [cytosol]
   Genes: (SLC7A8 and SLC3A2) or SLC7A2 or SLC7A5 or SLC36A1 or SLC7A10 or SLC7A1 or SLC43A1 or SLC7A7 or SLC7A3 or SLC43A2
   Evidence: PMID 12930836, 16288981, 911815, 10049700, 10574970, 11389679, 11557028, 11564694, 12824232, 14574404 Closed in the default model.

720. MAR05465
   cysteine [cytosol] + glycine [extracellular] → cysteine [extracellular] + glycine [cytosol]
   Genes: (SLC7A8 and SLC3A2) or SLC7A5
   Evidence: PMID 14770309, 14770310 Closed in the default model.

721. MAR05550
   cysteine [extracellular] + leucine [cytosol] → cysteine [cytosol] + leucine [extracellular]
   Genes: SLC7A9 and SLC3A1
   Evidence: PMID 14770309, 14770310 Closed in the default model.

722. MAR05504
   cysteine [cytosol] + serine [extracellular] → cysteine [extracellular] + serine [cytosol]
   Genes: SLC7A5
   Evidence: PMID 14770309, 14770310 Closed in the default model.

723. MAR05552
   asparagine [cytosol] + cysteine [extracellular] → asparagine [extracellular] + cysteine [cytosol]
   Genes: SLC7A5
   Evidence: PMID 14770309, 14770310 Closed in the default model.

724. MAR05088
   asparagine [extracellular] → asparagine [cytosol]
   Genes: (SLC7A8 and SLC3A2) or SLC7A2 or SLC7A5 or SLC36A1 or SLC7A1 or SLC43A1 or SLC7A7 or SLC7A3 or SLC43A2
   Evidence: PMID 12930836, 16288981, 911815, 10049700, 10574970, 11389679, 11557028, 11564694, 12824232, 14574404 Closed in the default model.

725. MAR05468
   asparagine [cytosol] + glycine [extracellular] → asparagine [extracellular] + glycine [cytosol]
   Genes: SLC7A5
   Evidence: PMID 14770309, 14770310 Closed in the default model.

726. MAR05311
   asparagine [extracellular] + Na+ [extracellular] → asparagine [cytosol] + Na+ [cytosol]
   Genes: SLC6A15 or SLC38A1 or SLC38A2 or SLC38A4 or SLC6A14
   Evidence: PMID 12845534, 10823827, 11452978, 15632147 Closed in the default model.

727. MAR05495
   asparagine [cytosol] + glutamine [extracellular] → asparagine [extracellular] + glutamine [cytosol]
   Genes: SLC7A5
   Evidence: PMID 14770309, 14770310 Closed in the default model.

728. MAR05313
   asparagine [extracellular] + H+ [cytosol] + 2 Na+ [extracellular] → asparagine [cytosol] + H+ [extracellular] + 2 Na+ [cytosol]
   Genes: SLC38A5 or SLC38A3 Closed in the default model.

729. MAR05507
   asparagine [cytosol] + serine [extracellular] → asparagine [extracellular] + serine [cytosol]
   Genes: SLC7A5
   Evidence: PMID 14770309, 14770310 Closed in the default model.

730. MAR05752
   asparagine [extracellular] + glycine [cytosol] + Na+ [extracellular] → asparagine [cytosol] + glycine [extracellular] + Na+ [cytosol]
   Genes: SLC7A6
   Evidence: PMID 14770309, 14770310

731. MAR05518
   asparagine [cytosol] + methionine [extracellular] → asparagine [extracellular] + methionine [cytosol]
   Genes: SLC7A5
   Evidence: PMID 14770309, 14770310 Closed in the default model.

732. MAR05754
   asparagine [extracellular] + glutamine [cytosol] + Na+ [extracellular] → asparagine [cytosol] + glutamine [extracellular] + Na+ [cytosol]
   Genes: SLC7A6 or SLC1A5
   Evidence: PMID 14770309, 14770310 Closed in the default model.

733. MAR05528
   asparagine [cytosol] + tryptophan [extracellular] → asparagine [extracellular] + tryptophan [cytosol]
   Genes: SLC7A5 or ABCA1
   Evidence: PMID 14770309, 14770310 Closed in the default model.

734. MAR05755
   asparagine [extracellular] + Na+ [extracellular] + serine [cytosol] → asparagine [cytosol] + Na+ [cytosol] + serine [extracellular]
   Genes: SLC7A6 or SLC1A5
   Evidence: PMID 14770309, 14770310 Closed in the default model.

735. MAR05537
   asparagine [cytosol] + phenylalanine [extracellular] → asparagine [extracellular] + phenylalanine [cytosol]
   Genes: SLC7A5 or ABCA1
   Evidence: PMID 14770309, 14770310 Closed in the default model.

736. MAR05756
   asparagine [extracellular] + methionine [cytosol] + Na+ [extracellular] → asparagine [cytosol] + methionine [extracellular] + Na+ [cytosol]
   Genes: SLC7A6
   Evidence: PMID 14770309, 14770310

737. MAR05545
   asparagine [cytosol] + tyrosine [extracellular] → asparagine [extracellular] + tyrosine [cytosol]
   Genes: SLC7A5
   Evidence: PMID 14770309, 14770310 Closed in the default model.

738. MAR05757
   asparagine [extracellular] + Na+ [extracellular] + tryptophan [cytosol] → asparagine [cytosol] + Na+ [cytosol] + tryptophan [extracellular]
   Genes: SLC7A6
   Evidence: PMID 14770309, 14770310

739. MAR05558
   asparagine [cytosol] + leucine [extracellular] → asparagine [extracellular] + leucine [cytosol]
   Genes: SLC7A5
   Evidence: PMID 14770309, 14770310 Closed in the default model.

740. MAR05758
   asparagine [extracellular] + Na+ [extracellular] + phenylalanine [cytosol] → asparagine [cytosol] + Na+ [cytosol] + phenylalanine [extracellular]
   Genes: SLC7A6
   Evidence: PMID 14770309, 14770310

741. MAR05563
   asparagine [cytosol] + proline [extracellular] → asparagine [extracellular] + proline [cytosol]
   Genes: SLC7A5
   Evidence: PMID 14770309, 14770310 Closed in the default model.

742. MAR05759
   asparagine [extracellular] + Na+ [extracellular] + tyrosine [cytosol] → asparagine [cytosol] + Na+ [cytosol] + tyrosine [extracellular]
   Genes: SLC7A6
   Evidence: PMID 14770309, 14770310

743. MAR05568
   asparagine [cytosol] + valine [extracellular] → asparagine [extracellular] + valine [cytosol]
   Genes: SLC7A5
   Evidence: PMID 14770309, 14770310 Closed in the default model.

744. MAR05760
   asparagine [extracellular] + cysteine [cytosol] + Na+ [extracellular] → asparagine [cytosol] + cysteine [extracellular] + Na+ [cytosol]
   Genes: SLC7A6 or SLC1A5
   Evidence: PMID 14770309, 14770310 Closed in the default model.

745. MAR05569
   asparagine [cytosol] + threonine [extracellular] → asparagine [extracellular] + threonine [cytosol]
   Genes: SLC7A5
   Evidence: PMID 14770309, 14770310 Closed in the default model.

746. MAR05761
   asparagine [extracellular] + leucine [cytosol] + Na+ [extracellular] → asparagine [cytosol] + leucine [extracellular] + Na+ [cytosol]
   Genes: SLC7A6
   Evidence: PMID 14770309, 14770310

747. MAR05570
   asparagine [cytosol] + homoserine [extracellular] → asparagine [extracellular] + homoserine [cytosol]
   Genes: SLC7A5
   Evidence: PMID 14770309, 14770310 Closed in the default model.

748. MAR05762
   asparagine [extracellular] + Na+ [extracellular] + proline [cytosol] → asparagine [cytosol] + Na+ [cytosol] + proline [extracellular]
   Genes: SLC7A6
   Evidence: PMID 14770309, 14770310

749. MAR05571
   asparagine [cytosol] + isoleucine [extracellular] → asparagine [extracellular] + isoleucine [cytosol]
   Genes: SLC7A5
   Evidence: PMID 14770309, 14770310 Closed in the default model.

750. MAR05763
   asparagine [extracellular] + Na+ [extracellular] + valine [cytosol] → asparagine [cytosol] + Na+ [cytosol] + valine [extracellular]
   Genes: SLC7A6
   Evidence: PMID 14770309, 14770310

751. MAR05597
   asparagine [cytosol] + glycine [extracellular] + Na+ [extracellular] → asparagine [extracellular] + glycine [cytosol] + Na+ [cytosol]
   Genes: SLC7A6 or SLC7A5
   Evidence: PMID 14770309, 14770310 Closed in the default model.

752. MAR05764
   asparagine [extracellular] + Na+ [extracellular] + threonine [cytosol] → asparagine [cytosol] + Na+ [cytosol] + threonine [extracellular]
   Genes: SLC7A6 or SLC1A5
   Evidence: PMID 14770309, 14770310 Closed in the default model.

753. MAR05627
   asparagine [cytosol] + glutamine [extracellular] + Na+ [extracellular] → asparagine [extracellular] + glutamine [cytosol] + Na+ [cytosol]
   Genes: SLC7A6 or SLC1A5
   Evidence: PMID 14770309, 14770310 Closed in the default model.

754. MAR05765
   asparagine [extracellular] + homoserine [cytosol] + Na+ [extracellular] → asparagine [cytosol] + homoserine [extracellular] + Na+ [cytosol]
   Genes: SLC7A6
   Evidence: PMID 14770309, 14770310

755. MAR05642
   asparagine [cytosol] + Na+ [extracellular] + serine [extracellular] → asparagine [extracellular] + Na+ [cytosol] + serine [cytosol]
   Genes: SLC7A6 or SLC1A5
   Evidence: PMID 14770309, 14770310 Closed in the default model.

756. MAR05766
   asparagine [extracellular] + isoleucine [cytosol] + Na+ [extracellular] → asparagine [cytosol] + isoleucine [extracellular] + Na+ [cytosol]
   Genes: SLC7A6
   Evidence: PMID 14770309, 14770310

757. MAR05657
   asparagine [cytosol] + methionine [extracellular] + Na+ [extracellular] → asparagine [extracellular] + methionine [cytosol] + Na+ [cytosol]
   Genes: SLC7A6 or SLC7A5
   Evidence: PMID 14770309, 14770310 Closed in the default model.

758. MAR05882
   asparagine [extracellular] + lysine [cytosol] + Na+ [extracellular] → asparagine [cytosol] + lysine [extracellular] + Na+ [cytosol]
   Genes: SLC7A6
   Evidence: PMID 14770309, 14770310

759. MAR05672
   asparagine [cytosol] + Na+ [extracellular] + tryptophan [extracellular] → asparagine [extracellular] + Na+ [cytosol] + tryptophan [cytosol]
   Genes: SLC7A6 or SLC7A5
   Evidence: PMID 14770309, 14770310 Closed in the default model.

760. MAR05883
   arginine [cytosol] + asparagine [extracellular] + Na+ [extracellular] → arginine [extracellular] + asparagine [cytosol] + Na+ [cytosol]
   Genes: SLC7A6
   Evidence: PMID 14770309, 14770310

761. MAR05068
   arginine [extracellular] → arginine [cytosol]
   Genes: SLC7A2 or SLC38A4 or SLC7A1 or SLC7A3
   Evidence: PMID 17466261, 7718542, 10049700, 10072483, 10391915, 10574970, 11004451, 11311135, 11389679, 11557028, 11564694, 11742812, 11827462, 12117417, 12824232, 14574404, 14770310, 7690540, 9751058, 9759917, 12883891, 16288981, 1904693, 4424190, 6432599, 9868191, 15465786, 16082501 Closed in the default model.

762. MAR05578
   arginine [cytosol] + lysine [extracellular] → arginine [extracellular] + lysine [cytosol]
   Genes: SLC7A6 or SLC7A5 or SLC3A2
   Evidence: PMID 14770309, 14770310 Closed in the default model.

763. MAR05923
   arginine [extracellular] + glycine [cytosol] → arginine [cytosol] + glycine [extracellular]
   Genes: SLC7A9 and SLC7A6 and SLC3A1
   Evidence: PMID 14770309, 14770310 Closed in the default model.

764. MAR05582
   arginine [cytosol] + ornithine [extracellular] → arginine [extracellular] + ornithine [cytosol]
   Genes: SLC7A6 or SLC7A5
   Evidence: PMID 14770309, 14770310 Closed in the default model.

765. MAR05924
   alanine [cytosol] + arginine [extracellular] → alanine [extracellular] + arginine [cytosol]
   Genes: SLC7A9 and SLC7A6 and SLC3A1
   Evidence: PMID 14770309, 14770310 Closed in the default model.

766. MAR05583
   arginine [cytosol] + histidine [extracellular] → arginine [extracellular] + histidine [cytosol]
   Genes: SLC7A6 or SLC7A5
   Evidence: PMID 14770309, 14770310 Closed in the default model.

767. MAR05925
   arginine [extracellular] + glutamine [cytosol] → arginine [cytosol] + glutamine [extracellular]
   Genes: SLC7A9 and SLC7A6 and SLC3A1
   Evidence: PMID 14770309, 14770310 Closed in the default model.

768. MAR05584
   arginine [cytosol] + citrulline [extracellular] → arginine [extracellular] + citrulline [cytosol]
   Genes: SLC7A6 or SLC7A5
   Evidence: PMID 14770309, 14770310 Closed in the default model.

769. MAR05926
   arginine [extracellular] + serine [cytosol] → arginine [cytosol] + serine [extracellular]
   Genes: SLC7A9 and SLC7A6 and SLC3A1
   Evidence: PMID 14770309, 14770310 Closed in the default model.

770. MAR05828
   arginine [cytosol] + glycine [extracellular] + Na+ [extracellular] → arginine [extracellular] + glycine [cytosol] + Na+ [cytosol]
   Genes: SLC7A6
   Evidence: PMID 14770309, 14770310

771. MAR05927
   arginine [extracellular] + methionine [cytosol] → arginine [cytosol] + methionine [extracellular]
   Genes: SLC7A9 and SLC7A6 and SLC3A1
   Evidence: PMID 14770309, 14770310 Closed in the default model.

772. MAR05838
   arginine [cytosol] + glutamine [extracellular] + Na+ [extracellular] → arginine [extracellular] + glutamine [cytosol] + Na+ [cytosol]
   Genes: SLC7A6
   Evidence: PMID 14770309, 14770310

773. MAR05928
   arginine [extracellular] + tryptophan [cytosol] → arginine [cytosol] + tryptophan [extracellular]
   Genes: SLC7A9 and SLC7A6 and SLC3A1
   Evidence: PMID 14770309, 14770310 Closed in the default model.

774. MAR05843
   arginine [cytosol] + Na+ [extracellular] + serine [extracellular] → arginine [extracellular] + Na+ [cytosol] + serine [cytosol]
   Genes: SLC7A6
   Evidence: PMID 14770309, 14770310

775. MAR05929
   arginine [extracellular] + phenylalanine [cytosol] → arginine [cytosol] + phenylalanine [extracellular]
   Genes: SLC7A9 and SLC7A6 and SLC3A1
   Evidence: PMID 14770309, 14770310 Closed in the default model.

776. MAR05848
   arginine [cytosol] + methionine [extracellular] + Na+ [extracellular] → arginine [extracellular] + methionine [cytosol] + Na+ [cytosol]
   Genes: SLC7A6
   Evidence: PMID 14770309, 14770310

777. MAR05930
   arginine [extracellular] + tyrosine [cytosol] → arginine [cytosol] + tyrosine [extracellular]
   Genes: SLC7A9 and SLC7A6 and SLC3A1
   Evidence: PMID 14770309, 14770310 Closed in the default model.

778. MAR05853
   arginine [cytosol] + Na+ [extracellular] + tryptophan [extracellular] → arginine [extracellular] + Na+ [cytosol] + tryptophan [cytosol]
   Genes: SLC7A6
   Evidence: PMID 14770309, 14770310

779. MAR05931
   arginine [extracellular] + cysteine [cytosol] → arginine [cytosol] + cysteine [extracellular]
   Genes: SLC7A9 and SLC7A6 and SLC3A1
   Evidence: PMID 14770309, 14770310 Closed in the default model.

780. MAR05858
   arginine [cytosol] + Na+ [extracellular] + phenylalanine [extracellular] → arginine [extracellular] + Na+ [cytosol] + phenylalanine [cytosol]
   Genes: SLC7A6
   Evidence: PMID 14770309, 14770310

781. MAR05932
   arginine [extracellular] + leucine [cytosol] → arginine [cytosol] + leucine [extracellular]
   Genes: SLC7A9 and SLC7A6 and SLC3A1
   Evidence: PMID 14770309, 14770310 Closed in the default model.

782. MAR05863
   arginine [cytosol] + Na+ [extracellular] + tyrosine [extracellular] → arginine [extracellular] + Na+ [cytosol] + tyrosine [cytosol]
   Genes: SLC7A6
   Evidence: PMID 14770309, 14770310

783. MAR05933
   arginine [extracellular] + proline [cytosol] → arginine [cytosol] + proline [extracellular]
   Genes: SLC7A9 and SLC7A6 and SLC3A1
   Evidence: PMID 14770309, 14770310 Closed in the default model.

784. MAR05868
   arginine [cytosol] + cysteine [extracellular] + Na+ [extracellular] → arginine [extracellular] + cysteine [cytosol] + Na+ [cytosol]
   Genes: SLC7A6
   Evidence: PMID 14770309, 14770310

785. MAR05934
   arginine [extracellular] + asparagine [cytosol] → arginine [cytosol] + asparagine [extracellular]
   Genes: SLC7A9 and SLC7A6 and SLC3A1
   Evidence: PMID 14770309, 14770310 Closed in the default model.

786. MAR05873
   arginine [cytosol] + leucine [extracellular] + Na+ [extracellular] → arginine [extracellular] + leucine [cytosol] + Na+ [cytosol]
   Genes: SLC7A6 or SLC7A7 or SLC3A2
   Evidence: PMID 14770309, 14770310 Closed in the default model.

787. MAR05935
   arginine [extracellular] + valine [cytosol] → arginine [cytosol] + valine [extracellular]
   Genes: SLC7A9 and SLC7A6 and SLC3A1
   Evidence: PMID 14770309, 14770310 Closed in the default model.

788. MAR05878
   arginine [cytosol] + Na+ [extracellular] + proline [extracellular] → arginine [extracellular] + Na+ [cytosol] + proline [cytosol]
   Genes: SLC7A6
   Evidence: PMID 14770309, 14770310

789. MAR05936
   arginine [extracellular] + threonine [cytosol] → arginine [cytosol] + threonine [extracellular]
   Genes: SLC7A9 and SLC7A6 and SLC3A1
   Evidence: PMID 14770309, 14770310 Closed in the default model.

790. MAR05888
   arginine [cytosol] + Na+ [extracellular] + valine [extracellular] → arginine [extracellular] + Na+ [cytosol] + valine [cytosol]
   Genes: SLC7A6
   Evidence: PMID 14770309, 14770310

791. MAR05937
   arginine [extracellular] + homoserine [cytosol] → arginine [cytosol] + homoserine [extracellular]
   Genes: SLC7A9 and SLC7A6 and SLC3A1
   Evidence: PMID 14770309, 14770310 Closed in the default model.

792. MAR05893
   arginine [cytosol] + Na+ [extracellular] + threonine [extracellular] → arginine [extracellular] + Na+ [cytosol] + threonine [cytosol]
   Genes: SLC7A6
   Evidence: PMID 14770309, 14770310

793. MAR05938
   arginine [extracellular] + isoleucine [cytosol] → arginine [cytosol] + isoleucine [extracellular]
   Genes: SLC7A9 and SLC7A6 and SLC3A1
   Evidence: PMID 14770309, 14770310 Closed in the default model.

794. MAR05898
   arginine [cytosol] + homoserine [extracellular] + Na+ [extracellular] → arginine [extracellular] + homoserine [cytosol] + Na+ [cytosol]
   Genes: SLC7A6
   Evidence: PMID 14770309, 14770310

795. MAR08629
   arginine [extracellular] + Na+ [extracellular] → arginine [cytosol] + Na+ [cytosol]
   Genes: SLC6A14 Closed in the default model.

796. MAR05903
   arginine [cytosol] + isoleucine [extracellular] + Na+ [extracellular] → arginine [extracellular] + isoleucine [cytosol] + Na+ [cytosol]
   Genes: SLC7A6
   Evidence: PMID 14770309, 14770310

797. MAR09592
   arginine [extracellular] + chloride [extracellular] + 2 Na+ [extracellular] → arginine [cytosol] + chloride [cytosol] + 2 Na+ [cytosol]
   Genes: SLC6A9 or SLC6A14 Closed in the default model.

798. MAR06299
   arginine [cytosol] + lysine [mitochondria] + H+ [inner mitochondria] → arginine [mitochondria] + H+ [mitochondria] + lysine [cytosol]
   Genes: SLC25A2
   Evidence: PMID 14598172 Closed in the default model.

799. MAR06300
   arginine [mitochondria] + lysine [cytosol] + H+ [inner mitochondria] → arginine [cytosol] + H+ [mitochondria] + lysine [mitochondria]
   Genes: SLC25A2
   Evidence: PMID 14598172 Closed in the default model.

800. MAR06308
   arginine [cytosol] + ornithine [mitochondria] + H+ [inner mitochondria] → arginine [mitochondria] + H+ [mitochondria] + ornithine [cytosol]
   Genes: SLC25A15 or SLC25A2
   Evidence: PMID 14598172 Closed in the default model.

801. MAR06307
   arginine [mitochondria] + ornithine [cytosol] + H+ [inner mitochondria] → arginine [cytosol] + H+ [mitochondria] + ornithine [mitochondria]
   Genes: SLC25A15 or SLC25A2
   Evidence: PMID 14598172 Closed in the default model.

802. MAR06310
   arginine [cytosol] + histidine [mitochondria] + H+ [inner mitochondria] → arginine [mitochondria] + H+ [mitochondria] + histidine [cytosol]
   Genes: SLC25A2
   Evidence: PMID 14598172 Closed in the default model.